Cardiolipin Biosynthesis CL(i-13:0/i-16:0/a-17:0/i-18:0) (SMP0058253, PW059178)

Organism: Homo sapiens
Category: Disease

Description:
Cardiolipin (CL) is an important component of the inner mitochondrial membrane where it constitutes about 20% of the total lipid composition. It is essential for the optimal function of numerous enzymes that are involved in mitochondrial energy metabolism. (Wikipedia) Cardiolipin biosynthesis occurs mainly in the mitochondria, but there also exists an alternative synthesis route for CDP-diacylglycerol that takes place in the endoplasmic reticulum. This second route may supplement this pathway. All membrane-localized enzymes are coloured dark green in the image. First, dihydroxyacetone phosphate (or glycerone phosphate) from glycolysis is used by the cytosolic enzyme glycerol-3-phosphate dehydrogenase [NAD(+)] to synthesize sn-glycerol 3-phosphate. Second, the mitochondrial outer membrane enzyme glycerol-3-phosphate acyltransferase esterifies an acyl-group to the sn-1 position of sn-glycerol 3-phosphate to form 1-acyl-sn-glycerol 3-phosphate (lysophosphatidic acid or LPA). Third, the enzyme 1-acyl-sn-glycerol-3-phosphate acyltransferase converts LPA into phosphatidic acid (PA or 1,2-diacyl-sn-glycerol 3-phosphate) by esterifying an acyl-group to the sn-2 position of the glycerol backbone. PA is then transferred to the inner mitochondrial membrane to continue cardiolipin synthesis. Fourth, magnesium-dependent phosphatidate cytidylyltransferase catalyzes the conversion of PA into CDP-diacylglycerol. Fifth, CDP-diacylglycerol--glycerol-3-phosphate 3-phosphatidyltransferase synthesizes phosphatidylglycerophosphate (PGP). Sixth, phosphatidylglycerophosphatase and protein-tyrosine phosphatase dephosphorylates PGP to form phosphatidylglycerol (PG). Last, cardiolipin synthase catalyzes the synthesis of cardiolipin by transferring a phosphatidyl group from a second CDP-diacylglycerol to PG. It requires a divalent metal cation cofactor. Newly synthesized cardiolipins undergo remodeling, a process carried out by the enzyme tafazzin. A mutated tafazzin gene disrupts this post-synthetic remodeling and causes Barth syndrome (BTHS), an X-linked human disease (PMID: 16973164). BTHS patients seem to lack acyl specificity and consequently, many potential cardiolipin species can exist (PMID: 16226238).

Proteins:
Phosphatidate cytidylyltransferase 2 (CDS2, O95674); Cardiolipin synthase (CRLS1, Q9UJA2); CDP-diacylglycerol--glycerol-3-phosphate 3-phosphatidyltransferase, mitochondrial (PGS1, Q32NB8); Glycerol-3-phosphate acyltransferase 1, mitochondrial (GPAM, Q9HCL2); Glycerol-3-phosphate dehydrogenase [NAD(+)], cytoplasmic (GPD1, P21695); Phosphatidylglycerophosphatase and protein-tyrosine phosphatase 1 (PTPMT1, Q8WUK0); 1-acyl-sn-glycerol-3-phosphate acyltransferase epsilon (AGPAT5, Q9NUQ2)

Metabolites:
CDP-DG(a-17:0/i-18:0); CDP-DG(i-13:0/i-16:0); CL(i-13:0/i-16:0/a-17:0/i-18:0); Coenzyme A; Cytidine monophosphate; Cytidine triphosphate; Dihydroxyacetone phosphate; Glycerol 3-phosphate; Hydrogen Ion; Isohexadecanoyl-CoA; Isotridecanoyl-CoA; LPA(i-13:0/0:0); NAD; NADH; PA(i-13:0/i-16:0); PG(i-13:0/i-16:0); PGP(i-13:0/i-16:0); Phosphate; Pyrophosphate; Water

Reactions and transport:
1. NADH + Dihydroxyacetone phosphate + Hydrogen Ion => NAD + Glycerol 3-phosphate; enzyme: Glycerol-3-phosphate dehydrogenase [NAD(+)], cytoplasmic (GPD1)
2. Isotridecanoyl-CoA + Glycerol 3-phosphate => Coenzyme A + LPA(i-13:0/0:0); enzyme: Glycerol-3-phosphate acyltransferase 1, mitochondrial (GPAM)
3. LPA(i-13:0/0:0) + Isohexadecanoyl-CoA => Coenzyme A + PA(i-13:0/i-16:0); enzyme: 1-acyl-sn-glycerol-3-phosphate acyltransferase epsilon (AGPAT5)
4. PA(i-13:0/i-16:0) + Cytidine triphosphate => CDP-DG(i-13:0/i-16:0) + Pyrophosphate; enzyme: Phosphatidate cytidylyltransferase 2 (CDS2); EC 2.7.7.41
5. CDP-DG(i-13:0/i-16:0) + Glycerol 3-phosphate => Cytidine monophosphate + PGP(i-13:0/i-16:0); enzyme: CDP-diacylglycerol--glycerol-3-phosphate 3-phosphatidyltransferase, mitochondrial (PGS1); EC 2.7.8.5
6. Water + PGP(i-13:0/i-16:0) => PG(i-13:0/i-16:0) + Phosphate; enzyme: Phosphatidylglycerophosphatase and protein-tyrosine phosphatase 1 (PTPMT1)
7. PG(i-13:0/i-16:0) + CDP-DG(a-17:0/i-18:0) => Cytidine monophosphate + CL(i-13:0/i-16:0/a-17:0/i-18:0); enzyme: Cardiolipin synthase (CRLS1)

Linked pathways:
Glycolysis via Dihydroxyacetone phosphate

References:
PMID 16678169, PMID 21173190, PMID 22409430, PMID 18238778, PMID 16460752, PMID 24549054, PMID 7772607, PMID 14702039, PMID 17974005